Aminobenzoate degradation in Firmicutes bacterium CAG:24 / [Clostridium] sp. 2789STDY5834869 & 2789STDY5834922 (metagenomic species pangenome msp_0125)
Subsystem of Gut microbiome atlas model msp_0125, a genome-scale metabolic model of Firmicutes bacterium CAG:24 / [Clostridium] sp. 2789STDY5834869 & 2789STDY5834922 (metagenomic species pangenome msp_0125). It holds 3 reactions.
The model file names no subsystems; reactions are grouped by the subsystem or pathway that their identifiers have in BiGG, VMH, KEGG or MetaCyc, so a group may be only a fragment of its pathway.

- H2O + Benzoyl phosphate => Phosphate + 2 H+ + Benzoate in the cytosol. Benzoyl phosphate phosphohydrolase (EC 3.6.1.7), no gene assigned.
- H2O + 4-Nitrophenyl phosphate => Phosphate + H+ + PNP in the cytosol. 4-Nitrophenyl phosphate phosphohydrolase (EC 3.1.3.1, 3.1.3.2, 3.1.3.41), no gene assigned.
- NADPH + H+ + Chinone => NADP + Quinol in the cytosol. NADPH:p-benzoquinone oxidoreductase (EC 1.6.5.6, 1.6.5.2), no gene assigned.